Alanine, aspartate and glutamate metabolism in an organism or community that the file does not name
Subsystem of bin15.mdl (vicru93/Community-scale-metabolic-modelling-in-AD), a genome-scale metabolic model of an organism or community that the file does not name. It holds 10 reactions and 25 genes.
The model file names no subsystems; reactions are grouped by the subsystem or pathway that their identifiers have in BiGG, VMH, KEGG or MetaCyc, so a group may be only a fragment of its pathway.

1. L-Alanine:glyoxylate aminotransferase (rxn00272_c0), EC 2.6.1.44
   L-Alanine + Glyoxalate <=> Pyruvate + Glycine  (cytosol)
   Genes: bin15_SPAdes_re-assembly_contigs.fa_assembly.RAST.CDS.2075

2. Carbon-dioxide:ammonia ligase (ADP-forming,carbamate-phosphorylating) (rxn00113_c0), EC 6.3.4.16
   H2O + 2 ATP + CO2 + NH3 => 2 ADP + Phosphate + 3 H+ + Carbamoylphosphate  (cytosol)
   Genes: bin15_SPAdes_re-assembly_contigs.fa_assembly.RAST.CDS.1642 and bin15_SPAdes_re-assembly_contigs.fa_assembly.RAST.CDS.1642_mRNA and bin15_SPAdes_re-assembly_contigs.fa_assembly.RAST.CDS.2624_mRNA and bin15_SPAdes_re-assembly_contigs.fa_assembly.RAST.CDS.2624

3. L-Asparagine amidohydrolase (rxn00342_c0), EC 3.5.1.38, 3.5.1.1
   H2O + L-Asparagine => NH3 + L-Aspartate  (cytosol)
   Genes: bin15_SPAdes_re-assembly_contigs.fa_assembly.RAST.CDS.998 and bin15_SPAdes_re-assembly_contigs.fa_assembly.RAST.CDS.998_mRNA

4. L-Aspartate:2-oxoglutarate aminotransferase (rxn00260_c0), EC 2.6.1.1
   2-Oxoglutarate + L-Aspartate <=> L-Glutamate + Oxaloacetate  (cytosol)
   Genes: (bin15_SPAdes_re-assembly_contigs.fa_assembly.RAST.CDS.2712_mRNA and bin15_SPAdes_re-assembly_contigs.fa_assembly.RAST.CDS.1480_mRNA and bin15_SPAdes_re-assembly_contigs.fa_assembly.RAST.CDS.1438 and bin15_SPAdes_re-assembly_contigs.fa_assembly.RAST.CDS.1480 and bin15_SPAdes_re-assembly_contigs.fa_assembly.RAST.CDS.865_mRNA and bin15_SPAdes_re-assembly_contigs.fa_assembly.RAST.CDS.865 and bin15_SPAdes_re-assembly_contigs.fa_assembly.RAST.CDS.1438_mRNA and bin15_SPAdes_re-assembly_contigs.fa_assembly.RAST.CDS.2712) or bin15_SPAdes_re-assembly_contigs.fa_assembly.RAST.CDS.2678

5. L-glutamine:D-fructose-6-phosphate isomerase (deaminating) (rxn00555_c0), EC 2.6.1.16
   L-Glutamine + D-fructose-6-phosphate <=> L-Glutamate + D-Glucosamine phosphate  (cytosol)
   Genes: bin15_SPAdes_re-assembly_contigs.fa_assembly.RAST.CDS.2649 and bin15_SPAdes_re-assembly_contigs.fa_assembly.RAST.CDS.2649_mRNA

6. L-Glutamate:NADP+ oxidoreductase (deaminating) (rxn00184_c0), EC 1.4.1.3, 1.4.1.4
   H2O + NADP + L-Glutamate <=> NADPH + NH3 + 2-Oxoglutarate + H+  (cytosol)
   Genes: bin15_SPAdes_re-assembly_contigs.fa_assembly.RAST.CDS.1708 and bin15_SPAdes_re-assembly_contigs.fa_assembly.RAST.CDS.2120 and bin15_SPAdes_re-assembly_contigs.fa_assembly.RAST.CDS.1708_mRNA and bin15_SPAdes_re-assembly_contigs.fa_assembly.RAST.CDS.2120_mRNA

7. L-Glutamate:NADP+ oxidoreductase (transaminating) (rxn00085_c0), EC 1.4.1.13
   NADP + 2 L-Glutamate <=> NADPH + 2-Oxoglutarate + L-Glutamine + H+  (cytosol)
   Genes: bin15_SPAdes_re-assembly_contigs.fa_assembly.RAST.CDS.1708 and bin15_SPAdes_re-assembly_contigs.fa_assembly.RAST.CDS.2120 and bin15_SPAdes_re-assembly_contigs.fa_assembly.RAST.CDS.1708_mRNA and bin15_SPAdes_re-assembly_contigs.fa_assembly.RAST.CDS.2120_mRNA

8. L-Glutamine amidohydrolase (rxn00189_c0), EC 6.3.5.4, 3.5.1.38, 6.3.5.5, 3.5.1.2
   H2O + L-Glutamine => NH3 + L-Glutamate  (cytosol)
   Genes: bin15_SPAdes_re-assembly_contigs.fa_assembly.RAST.CDS.2622

9. L-Citrulline:L-aspartate ligase (AMP-forming) (rxn01434_c0), EC 6.3.4.5
   ATP + L-Aspartate + Citrulline => PPi + AMP + 2 H+ + L-Argininosuccinate  (cytosol)

10. 2-(Nomega-L-arginino)succinate arginine-lyase (fumarate-forming) (rxn00802_c0), EC 4.3.2.1
   L-Argininosuccinate <=> L-Arginine + Fumarate  (cytosol)
   Genes: bin15_SPAdes_re-assembly_contigs.fa_assembly.RAST.CDS.2852_mRNA and bin15_SPAdes_re-assembly_contigs.fa_assembly.RAST.CDS.2852